Redox Metabolism in an organism or community that the file does not name
Subsystem of SRR9206441.asm1 (Gibbons-Lab/2021_microbiome_course_data), a genome-scale metabolic model of an organism or community that the file does not name. It holds 7 reactions and 7 genes.
The model file names no subsystems; reactions are grouped by the subsystem or pathway that their identifiers have in BiGG, VMH, KEGG or MetaCyc, so a group may be only a fragment of its pathway.

1. Aldehyde dehydrogenase  formaldehyde  NAD (ALDD1), EC 1.2.1.46
   Formaldehyde + H2O + NAD+ => Formate + 2 H+ + NADH  (cytosol)
   Genes: k141_2600_2 or k141_425_6

2. CYTBD2
   2 H+ [cytosol] + Menaquinol 8 [cytosol] + 0.5 O2 [cytosol] => H2O [cytosol] + 2 H+ [extracellular space] + Menaquinone 8 [cytosol]
   Genes: k141_917_1

3. MYCTR
   2 Mycothiol (reduced) + NADP+ <=> H+ + Mycothiol (oxidized - dimer) + NADPH  (cytosol)
   Genes: k141_1037_5

4. MYCTR2
   Oxidized glutathione + 2 Mycothiol (reduced) => 2 Reduced glutathione + Mycothiol (oxidized - dimer)  (cytosol)
   Genes: k141_1037_5

5. Nitronate Monooxygenase (NMO)
   Ethanolamine + Reduced FMN + O2 => Acetaldehyde + FMN C17H19N4O9P + Nitrite + 6 H+  (cytosol)
   Genes: k141_2461_1 or k141_617_1

6. CMCBTFL
   Carboxymycobactin T (R=8 carbon, final carbon is carboxyl group) [cytosol] + Iron (Fe3+) [extracellular space] => Iron(III) chelated carboxymycobactin T (R=8 carbon, final carbon is carboxyl group) [cytosol]
   Genes: k141_2483_4

7. CMCBTFU
   Iron(III) chelated carboxymycobactin T (R=8 carbon, final carbon is carboxyl group) => Carboxymycobactin T (R=8 carbon, final carbon is carboxyl group) + Iron (Fe3+) + H+  (cytosol)
   Genes: k141_2483_4